Cardiolipin Biosynthesis CL(i-13:0/a-15:0/i-13:0/a-13:0) (SMP0055713, PW056630)

Organism: Homo sapiens
Category: Disease

Description
Cardiolipin (CL) is an important component of the inner mitochondrial membrane where it constitutes about 20% of the total lipid composition. It is essential for the optimal function of numerous enzymes that are involved in mitochondrial energy metabolism. (Wikipedia) Cardiolipin biosynthesis occurs mainly in the mitochondria, but there also exists an alternative synthesis route for CDP-diacylglycerol that takes place in the endoplasmic reticulum. This second route may supplement this pathway. All membrane-localized enzymes are coloured dark green in the image. First, dihydroxyacetone phosphate (or glycerone phosphate) from glycolysis is used by the cytosolic enzyme glycerol-3-phosphate dehydrogenase [NAD(+)] to synthesize sn-glycerol 3-phosphate. Second, the mitochondrial outer membrane enzyme glycerol-3-phosphate acyltransferase esterifies an acyl-group to the sn-1 position of sn-glycerol 3-phosphate to form 1-acyl-sn-glycerol 3-phosphate (lysophosphatidic acid or LPA). Third, the enzyme 1-acyl-sn-glycerol-3-phosphate acyltransferase converts LPA into phosphatidic acid (PA or 1,2-diacyl-sn-glycerol 3-phosphate) by esterifying an acyl-group to the sn-2 position of the glycerol backbone. PA is then transferred to the inner mitochondrial membrane to continue cardiolipin synthesis. Fourth, magnesium-dependent phosphatidate cytidylyltransferase catalyzes the conversion of PA into CDP-diacylglycerol. Fifth, CDP-diacylglycerol--glycerol-3-phosphate 3-phosphatidyltransferase synthesizes phosphatidylglycerophosphate (PGP). Sixth, phosphatidylglycerophosphatase and protein-tyrosine phosphatase dephosphorylates PGP to form phosphatidylglycerol (PG). Last, cardiolipin synthase catalyzes the synthesis of cardiolipin by transferring a phosphatidyl group from a second CDP-diacylglycerol to PG. It requires a divalent metal cation cofactor. Newly synthesized cardiolipins undergo remodeling, a process carried out by the enzyme tafazzin. A mutated tafazzin gene disrupts this post-synthetic remodeling and causes Barth syndrome (BTHS), an X-linked human disease (PMID: 16973164). BTHS patients seem to lack acyl specificity and consequently, many potential cardiolipin species can exist (PMID: 16226238).

Reactions and transport
1. NADH + Dihydroxyacetone phosphate + Hydrogen Ion => NAD + Glycerol 3-phosphate; enzyme: Glycerol-3-phosphate dehydrogenase [NAD(+)], cytoplasmic (GPD1)
2. Isotridecanoyl-CoA + Glycerol 3-phosphate => Coenzyme A + LPA(i-13:0/0:0); enzyme: Glycerol-3-phosphate acyltransferase 1, mitochondrial (GPAM)
3. LPA(i-13:0/0:0) + Anteisopentadecanoyl-CoA => Coenzyme A + PA(i-13:0/a-15:0); enzyme: 1-acyl-sn-glycerol-3-phosphate acyltransferase epsilon (AGPAT5)
4. Cytidine triphosphate + PA(i-13:0/a-15:0) => CDP-DG(i-13:0/a-15:0) + Pyrophosphate; enzyme: Phosphatidate cytidylyltransferase 2 (CDS2); EC 2.7.7.41
5. CDP-DG(i-13:0/a-15:0) + Glycerol 3-phosphate => PGP(i-13:0/a-15:0) + Cytidine monophosphate; enzyme: CDP-diacylglycerol--glycerol-3-phosphate 3-phosphatidyltransferase, mitochondrial (PGS1); EC 2.7.8.5
6. PGP(i-13:0/a-15:0) + Water => PG(i-13:0/a-15:0) + Phosphate; enzyme: Phosphatidylglycerophosphatase and protein-tyrosine phosphatase 1 (PTPMT1)
7. PG(i-13:0/a-15:0) + CDP-DG(i-13:0/a-13:0) => Cytidine monophosphate + CL(i-13:0/a-15:0/i-13:0/a-13:0); enzyme: Cardiolipin synthase (CRLS1)

Linked pathways
Glycolysis via Dihydroxyacetone phosphate

Proteins
Phosphatidate cytidylyltransferase 2 (CDS2, O95674); Cardiolipin synthase (CRLS1, Q9UJA2); CDP-diacylglycerol--glycerol-3-phosphate 3-phosphatidyltransferase, mitochondrial (PGS1, Q32NB8); Glycerol-3-phosphate acyltransferase 1, mitochondrial (GPAM, Q9HCL2); Glycerol-3-phosphate dehydrogenase [NAD(+)], cytoplasmic (GPD1, P21695); Phosphatidylglycerophosphatase and protein-tyrosine phosphatase 1 (PTPMT1, Q8WUK0); 1-acyl-sn-glycerol-3-phosphate acyltransferase epsilon (AGPAT5, Q9NUQ2)

Metabolites
Anteisopentadecanoyl-CoA; CDP-DG(i-13:0/a-13:0); CDP-DG(i-13:0/a-15:0); CL(i-13:0/a-15:0/i-13:0/a-13:0); Coenzyme A; Cytidine monophosphate; Cytidine triphosphate; Dihydroxyacetone phosphate; Glycerol 3-phosphate; Hydrogen Ion; Isotridecanoyl-CoA; LPA(i-13:0/0:0); NAD; NADH; PA(i-13:0/a-15:0); PG(i-13:0/a-15:0); PGP(i-13:0/a-15:0); Phosphate; Pyrophosphate; Water

References
PMID 16678169, PMID 21173190, PMID 22409430, PMID 18238778, PMID 16460752, PMID 24549054, PMID 7772607, PMID 14702039, PMID 17974005